AGORA2 Salmonella enterica subsp enterica serovar Enteritidis str 543463 40 18: Transport, periplasmatic (part 2 of 2)
Organism: Salmonella enterica subsp enterica serovar Enteritidis str 543463 40 18
405 reactions.

200. Gly-Cys ABC transporter, periplasmatic
   ATP [cytosol] + Gly-Cys [periplasm] + H2O [cytosol] → ADP [cytosol] + Gly-Cys [cytosol] + H+ [cytosol] + phosphate [cytosol]

201. Glycerol diffusion extracellular to periplasm
   Glycerol [extracellular space] ⇌ Glycerol [periplasm]

202. Glycerol Transport via Channel, periplasmatic
   Glycerol [cytosol] ⇌ Glycerol [periplasm]

203. Glycyl-L-glutamine diffusion extracellular to periplasm
   Glycyl-L-glutamine [extracellular space] ⇌ Glycyl-L-glutamine [periplasm]

204. Glycyl-L-glutamine transport via ABC system, periplasmatic
   ATP [cytosol] + Glycyl-L-glutamine [periplasm] + H2O [cytosol] → ADP [cytosol] + Glycyl-L-glutamine [cytosol] + H+ [cytosol] + phosphate [cytosol]

205. Glycyl-L-glutamate diffusion extracellular to periplasm
   Glycyl-L-glutamate [extracellular space] ⇌ Glycyl-L-glutamate [periplasm]

206. Glycyl-L-glutamate transport via ABC system, periplasmatic
   ATP [cytosol] + Glycyl-L-glutamate [periplasm] + H2O [cytosol] → ADP [cytosol] + Glycyl-L-glutamate [cytosol] + H+ [cytosol] + phosphate [cytosol]

207. Glycylleucine diffusion extracellular to periplasm
   Glycylleucine [extracellular space] ⇌ Glycylleucine [periplasm]

208. Transport of Glycylleucine by the Apical Pept1 Amino Acid Transporters, periplasmatic
   Glycylleucine [periplasm] + H+ [periplasm] → Glycylleucine [cytosol] + H+ [cytosol]

209. Glycyl-L-methionine diffusion extracellular to periplasm
   Glycyl-L-methionine [extracellular space] ⇌ Glycyl-L-methionine [periplasm]

210. Glycyl-L-methionine transport via ABC system, periplasmatic
   ATP [cytosol] + Glycyl-L-methionine [periplasm] + H2O [cytosol] → ADP [cytosol] + Glycyl-L-methionine [cytosol] + H+ [cytosol] + phosphate [cytosol]

211. Glycylphenylalanine diffusion extracellular to periplasm
   Glycylphenylalanine [extracellular space] ⇌ Glycylphenylalanine [periplasm]

212. Glycyl-L-phenylalanine transport via ABC system, periplasmatic
   ATP [cytosol] + Glycylphenylalanine [periplasm] + H2O [cytosol] → ADP [cytosol] + Glycylphenylalanine [cytosol] + H+ [cytosol] + phosphate [cytosol]

213. Glycylproline diffusion extracellular to periplasm
   Glycylproline [extracellular space] ⇌ Glycylproline [periplasm]

214. Glycyl-L-proline transport via ABC system, periplasmatic
   ATP [cytosol] + Glycylproline [periplasm] + H2O [cytosol] → ADP [cytosol] + Glycylproline [cytosol] + H+ [cytosol] + phosphate [cytosol]

215. Glycyl-L-tyrosine diffusion extracellular to periplasm
   Glycyl-L-tyrosine [extracellular space] ⇌ Glycyl-L-tyrosine [periplasm]

216. Glycyl-L-tyrosine transport via ABC system, periplasmatic
   ATP [cytosol] + Glycyl-L-tyrosine [periplasm] + H2O [cytosol] → ADP [cytosol] + Glycyl-L-tyrosine [cytosol] + H+ [cytosol] + phosphate [cytosol]

217. Glycine diffusion extracellular to periplasm
   Glycine [extracellular space] ⇌ Glycine [periplasm]

218. Glycine Reversible Transport via Proton Symport, periplasmatic
   Glycine [periplasm] + H+ [periplasm] ⇌ Glycine [cytosol] + H+ [cytosol]

219. Water diffusion extracellular to periplasm
   H2O [extracellular space] ⇌ H2O [periplasm]

220. H2O Transport via Diffusion, periplasmatic
   H2O [periplasm] ⇌ H2O [cytosol]

221. Hydrogen sulfide diffusion extracellular to periplasm
   Hydrogen sulfide [extracellular space] ⇌ Hydrogen sulfide [periplasm]

222. h2s transport (diffusion), periplasmatic
   Hydrogen sulfide [periplasm] ⇌ Hydrogen sulfide [cytosol]

223. Hexadecanoate (n-C16:0) diffusion extracellular to periplasm
   Hexadecanoate (n-C16:0) [extracellular space] ⇌ Hexadecanoate (n-C16:0) [periplasm]

224. Hexadecanoate transport via proton symport, periplasmatic
   H+ [periplasm] + Hexadecanoate (n-C16:0) [periplasm] → H+ [cytosol] + Hexadecanoate (n-C16:0) [cytosol]

225. Mercury (Hg+2) ABC transporter, periplasmatic
   ATP [cytosol] + H2O [cytosol] + Hg2+ [cytosol] → ADP [cytosol] + H+ [cytosol] + Hg2+ [periplasm] + phosphate [cytosol]

226. Hg2+ diffusion extracellular to periplasm
   Hg2+ [extracellular space] ⇌ Hg2+ [periplasm]

227. L-histidine diffusion extracellular to periplasm
   L-histidine [extracellular space] ⇌ L-histidine [periplasm]

228. Transport of L-Histidine by Y+ Transporter, periplasmatic
   L-histidine [cytosol] ⇌ L-histidine [periplasm]

229. L-histidine transport via ABC system, periplasmatic, EC 3.6.3.21
   ATP [cytosol] + H2O [cytosol] + L-histidine [periplasm] → ADP [cytosol] + H+ [cytosol] + L-histidine [cytosol] + phosphate [cytosol]

230. L histidine transport in via proton symport, periplasmatic
   H+ [periplasm] + L-histidine [periplasm] → H+ [cytosol] + L-histidine [cytosol]

231. Hypoxanthine diffusion extracellular to periplasm
   Hypoxanthine [extracellular space] ⇌ Hypoxanthine [periplasm]

232. Hypoxanthine Transport, periplasmatic
   Hypoxanthine [periplasm] ⇌ Hypoxanthine [cytosol]

233. proton diffusion extracellular to periplasm
   H+ [extracellular space] ⇌ H+ [periplasm]

234. L-Idonate diffusion extracellular to periplasm
   L-Idonate [extracellular space] ⇌ L-Idonate [periplasm]

235. L-idonate transport via proton symport, reversible, periplasmatic, EC 3.6.3
   H+ [periplasm] + L-Idonate [periplasm] ⇌ H+ [cytosol] + L-Idonate [cytosol]

236. L-isoleucine diffusion extracellular to periplasm
   L-isoleucine [extracellular space] ⇌ L-isoleucine [periplasm]

237. L-isoleucine transport via ABC system, periplasmatic
   ATP [cytosol] + H2O [cytosol] + L-isoleucine [periplasm] → ADP [cytosol] + H+ [cytosol] + L-isoleucine [cytosol] + phosphate [cytosol]

238. Transport of L-Isoleucine  via Sodium Symport, periplasmatic
   L-isoleucine [periplasm] + Sodium [periplasm] → L-isoleucine [cytosol] + Sodium [cytosol]

239. Isoniazid diffusion extracellular to periplasm
   Isoniazid [extracellular space] ⇌ Isoniazid [periplasm]

240. Isoniazid permease, periplasmatic
   Isoniazid [periplasm] ⇌ Isoniazid [cytosol]

241. potassium diffusion extracellular to periplasm
   potassium [extracellular space] ⇌ potassium [periplasm]

242. potassium transport via uniport reversible (facilitated diffusion), periplasmatic
   potassium [periplasm] ⇌ potassium [cytosol]

243. potassium proton antiporter irreversible, periplasmatic
   H+ [periplasm] + potassium [cytosol] → H+ [cytosol] + potassium [periplasm]

244. D-lactate diffusion extracellular to periplasm
   D-lactate [extracellular space] ⇌ D-lactate [periplasm]

245. D-Lactate Transport via Proton Symport, periplasmatic
   H+ [periplasm] + D-lactate [periplasm] ⇌ H+ [cytosol] + D-lactate [cytosol]

246. L-lactate diffusion extracellular to periplasm
   L-lactate [extracellular space] ⇌ L-lactate [periplasm]

247. L-Lactate Reversible Transport via Proton Symport, periplasmatic
   H+ [periplasm] + L-lactate [periplasm] ⇌ H+ [cytosol] + L-lactate [cytosol]

248. L-leucine diffusion extracellular to periplasm
   L-leucine [extracellular space] ⇌ L-leucine [periplasm]

249. L-leucine transport via ABC system, periplasmatic
   ATP [cytosol] + H2O [cytosol] + L-leucine [periplasm] → ADP [cytosol] + H+ [cytosol] + L-leucine [cytosol] + phosphate [cytosol]

250. Transport of L-Leucine via Sodium Symport, periplasmatic
   L-leucine [periplasm] + Sodium [periplasm] → L-leucine [cytosol] + Sodium [cytosol]

251. Maltohexaose diffusion extracellular to periplasm
   Maltohexaose [extracellular space] ⇌ Maltohexaose [periplasm]

252. maltohexaose transport via ABC system, periplasmatic
   ATP [cytosol] + H2O [cytosol] + Maltohexaose [periplasm] → ADP [cytosol] + H+ [cytosol] + Maltohexaose [cytosol] + phosphate [cytosol]

253. maltotriose diffusion extracellular to periplasm
   maltotriose [extracellular space] ⇌ maltotriose [periplasm]

254. Maltotriose transport via ABC system, periplasmatic, EC 3.6.3
   ATP [cytosol] + H2O [cytosol] + maltotriose [periplasm] → ADP [cytosol] + H+ [cytosol] + maltotriose [cytosol] + phosphate [cytosol]

255. Maltose diffusion extracellular to periplasm
   Maltose [extracellular space] ⇌ Maltose [periplasm]

256. maltose transport via ABC system, periplasmatic, EC 3.6.3.19
   ATP [cytosol] + H2O [cytosol] + Maltose [periplasm] → ADP [cytosol] + H+ [cytosol] + Maltose [cytosol] + phosphate [cytosol]

257. maltose transport via PEP:Pyr PTS, periplasmatic
   Maltose [periplasm] + Phosphoenolpyruvate [cytosol] → Maltose 6-phosphate [cytosol] + Pyruvate [cytosol]

258. (S)-malate(2-) diffusion extracellular to periplasm
   L-malate [extracellular space] ⇌ L-malate [periplasm]

259. na1[c]/malate symporter, periplasmatic
   L-malate [periplasm] + Sodium [periplasm] ⇌ L-malate [cytosol] + Sodium [cytosol]

260. L-malate reversible transport via proton symport, periplasmatic
   H+ [periplasm] + L-malate [periplasm] ⇌ H+ [cytosol] + L-malate [cytosol]

261. Malate transport via proton symport (2 H), periplasmatic
   2 H+ [periplasm] + L-malate [periplasm] → 2 H+ [cytosol] + L-malate [cytosol]

262. D-Mannose 6-phosphate diffusion extracellular to periplasm
   D-Mannose 6-phosphate [extracellular space] ⇌ D-Mannose 6-phosphate [periplasm]

263. Mannose-6-phosphate transport via phosphate antiport, periplasmatic
   D-Mannose 6-phosphate [periplasm] + 2 phosphate [cytosol] → D-Mannose 6-phosphate [cytosol] + 2 phosphate [periplasm]

264. mannotriose (beta-1,4) diffusion extracellular to periplasm
   mannotriose (beta-1,4) [extracellular space] ⇌ mannotriose (beta-1,4) [periplasm]

265. mannotriose transport via ABC transporter, periplasmatic
   ATP [cytosol] + H2O [cytosol] + mannotriose (beta-1,4) [periplasm] → ADP [cytosol] + H+ [cytosol] + mannotriose (beta-1,4) [cytosol] + phosphate [cytosol]

266. D-Mannose diffusion extracellular to periplasm
   D-Mannose [extracellular space] ⇌ D-Mannose [periplasm]

267. mannose transport via ABC transporter, periplasmatic
   ATP [cytosol] + H2O [cytosol] + D-Mannose [periplasm] → ADP [cytosol] + H+ [cytosol] + D-Mannose [cytosol] + phosphate [cytosol]

268. D-mannose transport via PEP:Pyr PTS, periplasmatic
   D-Mannose [periplasm] + Phosphoenolpyruvate [cytosol] → D-Mannose 6-phosphate [cytosol] + Pyruvate [cytosol]

269. Melibiose diffusion extracellular to periplasm
   Melibiose [extracellular space] ⇌ Melibiose [periplasm]

270. melibiose transport via ABC system (import), periplasmatic
   ATP [cytosol] + H2O [cytosol] + Melibiose [periplasm] → ADP [cytosol] + H+ [cytosol] + Melibiose [cytosol] + phosphate [cytosol]

271. Melibiose transport in via symport, reversible, periplasmatic
   H+ [periplasm] + Melibiose [periplasm] ⇌ H+ [cytosol] + Melibiose [cytosol]

272. methanol diffusion extracellular to periplasm
   methanol [extracellular space] ⇌ methanol [periplasm]

273. Methanol Diffusion, periplasmatic
   methanol [periplasm] ⇌ methanol [cytosol]

274. L-methionyl-L-alanine diffusion extracellular to periplasm
   L-methionyl-L-alanine [extracellular space] ⇌ L-methionyl-L-alanine [periplasm]

275. L-methionyl-L-alanine transport via ABC system, periplasmatic
   ATP [cytosol] + H2O [cytosol] + L-methionyl-L-alanine [periplasm] → ADP [cytosol] + H+ [cytosol] + L-methionyl-L-alanine [cytosol] + phosphate [cytosol]

276. L-methionine-R-sulfoxide diffusion extracellular to periplasm
   L-methionine-R-sulfoxide [extracellular space] ⇌ L-methionine-R-sulfoxide [periplasm]

277. L-methionine R-oxide transport via ABC system, periplasmatic
   ATP [cytosol] + H2O [cytosol] + L-methionine-R-sulfoxide [periplasm] → ADP [cytosol] + H+ [cytosol] + L-methionine-R-sulfoxide [cytosol] + phosphate [cytosol]

278. L-Methionine Sulfoxide diffusion extracellular to periplasm
   L-Methionine Sulfoxide [extracellular space] ⇌ L-Methionine Sulfoxide [periplasm]

279. L-methionine S-oxide transport via ABC system, periplasmatic
   ATP [cytosol] + H2O [cytosol] + L-Methionine Sulfoxide [periplasm] → ADP [cytosol] + H+ [cytosol] + L-Methionine Sulfoxide [cytosol] + phosphate [cytosol]

280. D-Methionine diffusion extracellular to periplasm
   D-Methionine [extracellular space] ⇌ D-Methionine [periplasm]

281. D-methionine transport via ABC system, periplasmatic
   ATP [cytosol] + H2O [cytosol] + D-Methionine [periplasm] → ADP [cytosol] + H+ [cytosol] + D-Methionine [cytosol] + phosphate [cytosol]

282. L-methionine diffusion extracellular to periplasm
   L-methionine [extracellular space] ⇌ L-methionine [periplasm]

283. L-methionine transport via ABC system, periplasmatic
   ATP [cytosol] + H2O [cytosol] + L-methionine [periplasm] → ADP [cytosol] + H+ [cytosol] + L-methionine [cytosol] + phosphate [cytosol]

284. magnesium diffusion extracellular to periplasm
   magnesium [extracellular space] ⇌ magnesium [periplasm]

285. magnesium transport via ABC system, periplasmatic
   ATP [cytosol] + H2O [cytosol] + magnesium [periplasm] → ADP [cytosol] + H+ [cytosol] + magnesium [cytosol] + phosphate [cytosol]

286. magnesium transport in/out via permease (no H+), periplasmatic
   magnesium [cytosol] ⇌ magnesium [periplasm]

287. Menaquinone Secretion/ Uptake (Menaquinone 8), periplasmatic
   Menaquinone 8 [cytosol] ⇌ Menaquinone 8 [periplasm]

288. Menaquinone 8 diffusion extracellular to periplasm
   Menaquinone 8 [extracellular space] ⇌ Menaquinone 8 [periplasm]

289. Mn2+ diffusion extracellular to periplasm
   Mn2+ [extracellular space] ⇌ Mn2+ [periplasm]

290. manganese transport via ABC system, periplasmatic
   ATP [cytosol] + H2O [cytosol] + Mn2+ [periplasm] → ADP [cytosol] + H+ [cytosol] + Mn2+ [cytosol] + phosphate [cytosol]

291. manganese transport in via proton symport, periplasmatic
   H+ [periplasm] + Mn2+ [periplasm] → H+ [cytosol] + Mn2+ [cytosol]

292. D-Mannitol diffusion extracellular to periplasm
   D-Mannitol [extracellular space] ⇌ D-Mannitol [periplasm]

293. mannitol transport via PEP:Pyr PTS, periplasmatic
   D-Mannitol [periplasm] + Phosphoenolpyruvate [cytosol] → D-Mannitol 1-phosphate [cytosol] + Pyruvate [cytosol]

294. Sodium diffusion extracellular to periplasm
   Sodium [extracellular space] ⇌ Sodium [periplasm]

295. sodium transport out via proton antiport, periplasmatic
   H+ [periplasm] + Sodium [cytosol] → H+ [cytosol] + Sodium [periplasm]

296. Nitrosochloramphenicol diffusion extracellular to periplasm
   Nitrosochloramphenicol [extracellular space] ⇌ Nitrosochloramphenicol [periplasm]

297. Transport of Ammonium ion, periplasmatic
   Ammonium [periplasm] ⇌ Ammonium [cytosol]

298. Ammonium diffusion extracellular to periplasm
   Ammonium [extracellular space] ⇌ Ammonium [periplasm]

299. nickel diffusion extracellular to periplasm
   nickel [extracellular space] ⇌ nickel [periplasm]

300. nickel transport via ABC system, periplasmatic
   ATP [cytosol] + H2O [cytosol] + nickel [periplasm] → ADP [cytosol] + H+ [cytosol] + nickel [cytosol] + phosphate [cytosol]

301. NMN diffusion extracellular to periplasm
   NMN [extracellular space] ⇌ NMN [periplasm]

302. NMN permease, periplasmatic
   NMN [periplasm] → NMN [cytosol]

303. Nitrite diffusion extracellular to periplasm
   Nitrite [extracellular space] ⇌ Nitrite [periplasm]

304. nitrite transport in via proton symport, irreversible, periplasmatic
   H+ [periplasm] + Nitrite [periplasm] → H+ [cytosol] + Nitrite [cytosol]

305. nitrate transport in via nitrite antiport, periplasmatic
   Nitrite [cytosol] + Nitrate [periplasm] → Nitrite [periplasm] + Nitrate [cytosol]

306. Nitrate diffusion extracellular to periplasm
   Nitrate [extracellular space] ⇌ Nitrate [periplasm]

307. nitrate transport in via proton symport, periplasmatic
   H+ [periplasm] + Nitrate [periplasm] → H+ [cytosol] + Nitrate [cytosol]

308. Nitrazepam, Benzalin, Neozepam diffusion extracellular to periplasm
   Nitrazepam, Benzalin, Neozepam [extracellular space] ⇌ Nitrazepam, Benzalin, Neozepam [periplasm]

309. O2 transport in via diffusion, periplasmatic
   O2 [periplasm] → O2 [cytosol]

310. O2 diffusion extracellular to periplasm
   O2 [extracellular space] ⇌ O2 [periplasm]

311. Oxaloacetate diffusion extracellular to periplasm, EC 5.3.2.2
   Oxaloacetate [extracellular space] ⇌ Oxaloacetate [periplasm]

312. Oxaloacetate transport in via proton symport reversible, periplasmatic
   H+ [periplasm] + Oxaloacetate [periplasm] ⇌ H+ [cytosol] + Oxaloacetate [cytosol]

313. octadecanoate (n-C18:0) diffusion extracellular to periplasm
   octadecanoate (n-C18:0) [extracellular space] ⇌ octadecanoate (n-C18:0) [periplasm]

314. Octadecanoate transport via proton symport, periplasmatic
   H+ [periplasm] + octadecanoate (n-C18:0) [periplasm] → H+ [cytosol] + octadecanoate (n-C18:0) [cytosol]

315. Oxalate secretion by diffusion, periplasmatic
   oxalate(2-) [cytosol] → oxalate(2-) [periplasm]

316. oxalate(2-) diffusion extracellular to periplasm
   oxalate(2-) [extracellular space] ⇌ oxalate(2-) [periplasm]

317. Lead diffusion extracellular to periplasm
   Lead [extracellular space] ⇌ Lead [periplasm]

318. Lead (Pb+2) ABC transporter, periplasmatic
   ATP [cytosol] + H2O [cytosol] + Lead [cytosol] → ADP [cytosol] + H+ [cytosol] + Lead [periplasm] + phosphate [cytosol]

319. p-Cresol diffusion extracellular to periplasm
   p-Cresol [extracellular space] ⇌ p-Cresol [periplasm]

320. p-cresol transport via proton symport, periplasmatic
   H+ [periplasm] + p-Cresol [periplasm] ⇌ H+ [cytosol] + p-Cresol [cytosol]

321. Protoheme diffusion extracellular to periplasm
   Protoheme [extracellular space] ⇌ Protoheme [periplasm]

322. Heme transport via ABC system, periplasmatic
   ATP [cytosol] + H2O [cytosol] + Protoheme [periplasm] → ADP [cytosol] + H+ [cytosol] + Protoheme [cytosol] + phosphate [cytosol]

323. L-phenylalanine diffusion extracellular to periplasm
   L-phenylalanine [extracellular space] ⇌ L-phenylalanine [periplasm]

324. L-phenylalanine transport via proton symport, periplasmatic
   H+ [periplasm] + L-phenylalanine [periplasm] → H+ [cytosol] + L-phenylalanine [cytosol]

325. Transport of L-Phenylalanine  via Diffusion, periplasmatic
   L-phenylalanine [periplasm] ⇌ L-phenylalanine [cytosol]

326. Pimelate diffusion extracellular to periplasm
   Pimelate [extracellular space] ⇌ Pimelate [periplasm]

327. pimelate transport via diffusion, reversible, periplasmatic
   Pimelate [periplasm] ⇌ Pimelate [cytosol]

328. phosphate transport via ABC system, periplasmatic
   ATP [cytosol] + H2O [cytosol] + phosphate [periplasm] → ADP [cytosol] + H+ [cytosol] + 2 phosphate [cytosol]

329. PIt6b irreversible, periplasmatic
   H+ [periplasm] + phosphate [periplasm] → H+ [cytosol] + phosphate [cytosol]

330. PIt7ir, periplasmatic
   3 Sodium [periplasm] + phosphate [periplasm] → 3 Sodium [cytosol] + phosphate [cytosol]

331. hydrogenphosphate diffusion extracellular to periplasm
   phosphate [extracellular space] ⇌ phosphate [periplasm]

332. (R)-Pantothenate diffusion extracellular to periplasm
   (R)-Pantothenate [extracellular space] ⇌ (R)-Pantothenate [periplasm]

333. Pantothenate sodium symporter, periplasmatic
   Sodium [periplasm] + (R)-Pantothenate [periplasm] → Sodium [cytosol] + (R)-Pantothenate [cytosol]

334. Propionate transport via proton symport reversible, periplasmatic
   H+ [cytosol] + Propionate [cytosol] ⇌ H+ [periplasm] + Propionate [periplasm]

335. propionate diffusion extracellular to periplasm
   Propionate [extracellular space] ⇌ Propionate [periplasm]

336. Diphosphate export via proton symport, periplasmatic
   H+ [cytosol] + Diphosphate [cytosol] → H+ [periplasm] + Diphosphate [periplasm]

337. Diphosphate diffusion extracellular to periplasm
   Diphosphate [extracellular space] ⇌ Diphosphate [periplasm]

338. Phenylpropanoate diffusion extracellular to periplasm
   Phenylpropanoate [extracellular space] ⇌ Phenylpropanoate [periplasm]

339. 3-phenylpropionate transport via proton symport, reversible, periplasmatic
   H+ [periplasm] + Phenylpropanoate [periplasm] ⇌ H+ [cytosol] + Phenylpropanoate [cytosol]

340. L-proline diffusion extracellular to periplasm
   L-proline [extracellular space] ⇌ L-proline [periplasm]

341. Transport of Proline via Pat4, periplasmatic
   L-proline [periplasm] ⇌ L-proline [cytosol]

342. L-proline transport via ABC system, periplasmatic
   ATP [cytosol] + H2O [cytosol] + L-proline [periplasm] → ADP [cytosol] + H+ [cytosol] + phosphate [cytosol] + L-proline [cytosol]

343. L proline transport in via proton symport, periplasmatic
   H+ [periplasm] + L-proline [periplasm] → H+ [cytosol] + L-proline [cytosol]

344. Na+/Proline-L Symporter, periplasmatic
   Sodium [periplasm] + L-proline [periplasm] → Sodium [cytosol] + L-proline [cytosol]

345. Putrescine diffusion extracellular to periplasm
   Putrescine [extracellular space] ⇌ Putrescine [periplasm]

346. Putrescine-ABC transport, periplasmatic, EC 3.6.3.31
   ATP [cytosol] + H2O [cytosol] + Putrescine [periplasm] → ADP [cytosol] + H+ [cytosol] + phosphate [cytosol] + Putrescine [cytosol]

347. putrescine transport in via proton symport, periplasmatic
   H+ [periplasm] + Putrescine [periplasm] → H+ [cytosol] + Putrescine [cytosol]

348. pyruvate diffusion extracellular to periplasm
   Pyruvate [extracellular space] ⇌ Pyruvate [periplasm]

349. Riboflavin diffusion extracellular to periplasm
   Riboflavin [extracellular space] ⇌ Riboflavin [periplasm]

350. riboflavin transport in via proton symport reversible, periplasmatic
   H+ [periplasm] + Riboflavin [periplasm] ⇌ H+ [cytosol] + Riboflavin [cytosol]

351. D-ribose diffusion extracellular to periplasm
   D-ribose [extracellular space] ⇌ D-ribose [periplasm]

352. D-ribose transport via ABC system, periplasmatic, EC 3.6.3.17
   ATP [cytosol] + H2O [cytosol] + D-ribose [periplasm] → ADP [cytosol] + H+ [cytosol] + phosphate [cytosol] + D-ribose [cytosol]

353. D-ribose transport out via ABC system, periplasmatic
   ATP [cytosol] + H2O [cytosol] + D-ribose [cytosol] → ADP [cytosol] + H+ [cytosol] + phosphate [cytosol] + D-ribose [periplasm]

354. L-Rhamnose diffusion extracellular to periplasm
   L-Rhamnose [extracellular space] ⇌ L-Rhamnose [periplasm]

355. L-rhamnose transport via proton symport, periplasmatic
   H+ [periplasm] + L-Rhamnose [periplasm] ⇌ H+ [cytosol] + L-Rhamnose [cytosol]

356. Salicin diffusion extracellular to periplasm
   Salicin [extracellular space] ⇌ Salicin [periplasm]

357. salicin transport via PEP:Pyr PTS, periplasmatic
   Phosphoenolpyruvate [cytosol] + Salicin [periplasm] → Pyruvate [cytosol] + Salicin 6-phosphate [cytosol]

358. D-glucitol diffusion extracellular to periplasm
   D-glucitol [extracellular space] ⇌ D-glucitol [periplasm]

359. D sorbitol transport via PEPPyr PTS, periplasmatic
   Phosphoenolpyruvate [cytosol] + D-glucitol [periplasm] → Pyruvate [cytosol] + D-Sorbitol 6-phosphate [cytosol]

360. D sorbitol transport in via proton symport, periplasmatic
   H+ [periplasm] + D-glucitol [periplasm] ⇌ H+ [cytosol] + D-glucitol [cytosol]

361. selenite diffusion extracellular to periplasm
   selenite [extracellular space] ⇌ selenite [periplasm]

362. selenate diffusion extracellular to periplasm
   selenate [extracellular space] ⇌ selenate [periplasm]

363. D-serine diffusion extracellular to periplasm
   D-serine [extracellular space] ⇌ D-serine [periplasm]

364. d_Serine transport via proton symport, periplasmatic
   H+ [periplasm] + D-serine [periplasm] ⇌ H+ [cytosol] + D-serine [cytosol]

365. L-serine diffusion extracellular to periplasm
   L-serine [extracellular space] ⇌ L-serine [periplasm]

366. Major Facilitator (Mfs) Tcdb:2.A.18.8.1, periplasmatic
   H+ [periplasm] + L-serine [periplasm] → H+ [cytosol] + L-serine [cytosol]

367. Major Facilitator (Mfs) Tcdb:2.A.1.44.1, periplasmatic
   L-serine [periplasm] ⇌ L-serine [cytosol]

368. Siroheme diffusion extracellular to periplasm
   Siroheme [extracellular space] ⇌ Siroheme [periplasm]

369. Siroheme transport via ABC system, periplasmatic
   ATP [cytosol] + H2O [cytosol] + Siroheme [periplasm] → ADP [cytosol] + H+ [cytosol] + phosphate [cytosol] + Siroheme [cytosol]

370. sulfate diffusion extracellular to periplasm
   sulfate [extracellular space] ⇌ sulfate [periplasm]

371. sulfate transport via ABC system, periplasmatic, EC 3.6.3.25
   ATP [cytosol] + H2O [cytosol] + sulfate [periplasm] → ADP [cytosol] + H+ [cytosol] + phosphate [cytosol] + sulfate [cytosol]

372. Spermidine diffusion extracellular to periplasm
   Spermidine [extracellular space] ⇌ Spermidine [periplasm]

373. spermidine transport via ABC system, periplasmatic, EC 3.6.3.31
   ATP [cytosol] + H2O [cytosol] + Spermidine [periplasm] → ADP [cytosol] + H+ [cytosol] + phosphate [cytosol] + Spermidine [cytosol]

374. Sucrose diffusion extracellular to periplasm
   Sucrose [extracellular space] ⇌ Sucrose [periplasm]

375. sucrose transport via PEP:Pyr PTS, periplasmatic
   Phosphoenolpyruvate [cytosol] + Sucrose [periplasm] → Pyruvate [cytosol] + Sucrose 6-phosphate [cytosol]

376. Thiamin diffusion extracellular to periplasm
   Thiamin [extracellular space] ⇌ Thiamin [periplasm]

377. thiamine transport via ABC system, periplasmatic
   ATP [cytosol] + H2O [cytosol] + Thiamin [periplasm] → ADP [cytosol] + H+ [cytosol] + phosphate [cytosol] + Thiamin [cytosol]

378. L-threonine diffusion extracellular to periplasm
   L-threonine [extracellular space] ⇌ L-threonine [periplasm]

379. L-threonine reversible transport via proton symport, periplasmatic
   H+ [periplasm] + L-threonine [periplasm] ⇌ H+ [cytosol] + L-threonine [cytosol]

380. Trimethylamine N-oxide diffusion extracellular to periplasm
   Trimethylamine N-oxide [extracellular space] ⇌ Trimethylamine N-oxide [periplasm]

381. trimethylamine diffusion extracellular to periplasm
   trimethylamine [extracellular space] ⇌ trimethylamine [periplasm]

382. Trehalose diffusion extracellular to periplasm
   Trehalose [extracellular space] ⇌ Trehalose [periplasm]

383. trehalose transport via PEP:Pyr PTS, periplasmatic, EC 2.7.1.69
   Phosphoenolpyruvate [cytosol] + Trehalose [periplasm] → Pyruvate [cytosol] + alpha,alpha-Trehalose 6-phosphate [cytosol]

384. L-tryptophan diffusion extracellular to periplasm
   L-tryptophan [extracellular space] ⇌ L-tryptophan [periplasm]

385. L-tryptophan reversible transport via proton symport, periplasmatic
   H+ [periplasm] + L-tryptophan [periplasm] ⇌ H+ [cytosol] + L-tryptophan [cytosol]

386. thiosulfate(2-) diffusion extracellular to periplasm
   thiosulfate(2-) [extracellular space] ⇌ thiosulfate(2-) [periplasm]

387. thiosulfate transport via ABC system, periplasmatic, EC 3.6.3.25
   ATP [cytosol] + H2O [cytosol] + thiosulfate(2-) [periplasm] → ADP [cytosol] + H+ [cytosol] + phosphate [cytosol] + thiosulfate(2-) [cytosol]

388. tetradecanoate (n-C14:0) diffusion extracellular to periplasm
   tetradecanoate (n-C14:0) [extracellular space] ⇌ tetradecanoate (n-C14:0) [periplasm]

389. Tetradecanoate transport via proton symport, periplasmatic
   H+ [periplasm] + tetradecanoate (n-C14:0) [periplasm] → H+ [cytosol] + tetradecanoate (n-C14:0) [cytosol]

390. L-tyrosine diffusion extracellular to periplasm
   L-tyrosine [extracellular space] ⇌ L-tyrosine [periplasm]

391. L-tyrosine reversible transport via proton symport, periplasmatic
   H+ [periplasm] + L-tyrosine [periplasm] ⇌ H+ [cytosol] + L-tyrosine [cytosol]

392. uracil diffusion extracellular to periplasm
   uracil [extracellular space] ⇌ uracil [periplasm]

393. uracil transport in via proton symport, periplasmatic
   H+ [periplasm] + uracil [periplasm] → H+ [cytosol] + uracil [cytosol]

394. L-valine diffusion extracellular to periplasm
   L-valine [extracellular space] ⇌ L-valine [periplasm]

395. L-valine transport via ABC system, periplasmatic
   ATP [cytosol] + H2O [cytosol] + L-valine [periplasm] → ADP [cytosol] + H+ [cytosol] + phosphate [cytosol] + L-valine [cytosol]

396. L-Valine Transport in via Sodium Symport, periplasmatic
   Sodium [periplasm] + L-valine [periplasm] → Sodium [cytosol] + L-valine [cytosol]

397. Xanthine diffusion extracellular to periplasm
   Xanthine [extracellular space] ⇌ Xanthine [periplasm]

398. xanthine transport in via proton symport, periplasmatic
   H+ [periplasm] + Xanthine [periplasm] → H+ [cytosol] + Xanthine [cytosol]

399. xanthosine diffusion extracellular to periplasm
   xanthosine [extracellular space] ⇌ xanthosine [periplasm]

400. Xanthosine transport via proton symport (periplasm), periplasmatic
   H+ [periplasm] + xanthosine [periplasm] ⇌ H+ [cytosol] + xanthosine [cytosol]

401. aldehydo-D-xylose diffusion extracellular to periplasm
   aldehydo-D-xylose [extracellular space] ⇌ aldehydo-D-xylose [periplasm]

402. D-xylose transport via ABC system, periplasmatic
   ATP [cytosol] + H2O [cytosol] + aldehydo-D-xylose [periplasm] → ADP [cytosol] + H+ [cytosol] + phosphate [cytosol] + aldehydo-D-xylose [cytosol]

403. D-Xylose Reversible Transport, periplasmatic
   aldehydo-D-xylose [periplasm] ⇌ aldehydo-D-xylose [cytosol]

404. Zinc diffusion extracellular to periplasm
   Zinc [extracellular space] ⇌ Zinc [periplasm]

405. zinc transport via ABC system, periplasmatic, EC 3.6.3.5
   ATP [cytosol] + H2O [cytosol] + Zinc [periplasm] → ADP [cytosol] + H+ [cytosol] + phosphate [cytosol] + Zinc [cytosol]